Citrate cycle (TCA cycle) in Lactobacillus sp. HMSC078F07
Subsystem of Lactobacillus sp. HMSC078F07 (Tjmoutinho/Lactobacillus), a genome-scale metabolic model of Lactobacillus sp. HMSC078F07. It holds 3 reactions and 2 genes.
The model file names no subsystems; reactions are grouped by the subsystem or pathway that their identifiers have in BiGG, VMH, KEGG or MetaCyc, so a group may be only a fragment of its pathway.

reaction | equation | compartment | EC | gene rule | PMID
(S)-malate hydro-lyase (fumarate-forming) | L-Malate <-> H2O + Fumarate | cytosol | 4.2.1.2 | 1715181_._3_._peg_._2943 | -
3-Carboxy-1-hydroxypropyl-ThPP:lipoamde | Lipoamide + 3-Carboxy-1-hydroxypropyl-ThPP <-> TPP + S-Succinyldihydrolipoamide | cytosol | 1.2.4.2 | 1715181_._3_._peg_._76 | -
2-Oxoglutarate:Thiamin diphosphate 2-oxidoreductase(decarboxylating | 2-Oxoglutarate + TPP + H+ -> CO2 + 3-Carboxy-1-hydroxypropyl-ThPP | cytosol | 1.2.4.2 | 1715181_._3_._peg_._76 | -

Genes: 1715181_._3_._peg_._76, 1715181_._3_._peg_._2943